D-Glutamine and D-glutamate metabolism in Ralstonia pickettii 12J
Subsystem of KBase model GCF_000020205.1, a genome-scale metabolic model of Ralstonia pickettii 12J. It holds 3 reactions and 3 genes.
The model file names no subsystems; reactions are grouped by the subsystem or pathway that their identifiers have in BiGG, VMH, KEGG or MetaCyc, so a group may be only a fragment of its pathway.

- ATP + L-Alanine + UDP-MurNAc -> ADP + Phosphate + H+ + UDP-N-acetylmuramoyl-L-alanine in the cytosol. UDP-N-acetylmuramate:L-alanine ligase (ADP-forming) (EC 6.3.2.8), encoded by RPIC_RS15220.
- ATP + D-Glutamate + UDP-N-acetylmuramoyl-L-alanine -> ADP + Phosphate + H+ + UDP-N-acetylmuramoyl-L-alanyl-D-glutamate in the cytosol. UDP-N-acetylmuramoyl-L-alanine:D-glutamate ligase(ADP-forming) (EC 6.3.2.9), encoded by RPIC_RS15235.
- L-Glutamate <-> D-Glutamate in the cytosol. glutamate racemase (EC 5.1.1.3), encoded by RPIC_RS10345.